# Viral life cycle - HIV-1 - Actinoplanes sp. SE50/110
KEGG pathway ase03250
Organism: Actinoplanes sp. SE50/110 (Prokaryotes > Bacteria > Actinomycetota > Actinoplanes)
Genes are placed on KEGG's reference pathway by orthology. The organism may not use every step.
Class: Genetic Information Processing > Information processing in viruses

## Genes
ppiA (ACPL_8266): peptidyl-prolyl cis-trans isomerase [K03767; EC 5.2.1.8]
